poly-hydroxy fatty acids biosynthesis in an organism or community that the file does not name
Subsystem of filtered-Reactions.tbl (DriesClose/Validation-PaRMMoSaHN), a genome-scale metabolic model of an organism or community that the file does not name. It holds 5 reactions and 1 gene.

1. ethylene oxide hydrolase, EC 3.3.2.10
   H2O + Ethylene oxide → 1,2-Ethanediol  (cytosol)
   Genes: HFBJIN_19715

2. 14,15-EET hydrolase, EC 3.3.2.10
   H2O + 14,15-EET ⇌ 14,15-DHET  (cytosol)
   Genes: HFBJIN_19715

3. 11,12-EET hydrolase, EC 3.3.2.10
   H2O + 11,12-EET ⇌ 11,12-DHET  (cytosol)
   Genes: HFBJIN_19715

4. 8,9-EET hydrolase, EC 3.3.2.10
   H2O + 8,9-EET ⇌ 8,9-DHET  (cytosol)
   Genes: HFBJIN_19715

5. 5,6-EET hydrolase, EC 3.3.2.10
   H2O + 5,6-EET ⇌ 5,6-DHET  (cytosol)
   Genes: HFBJIN_19715